One subsystem of Lactobacillus pantheris DSM 15945 = JCM 12539 = NBRC 106106 (Tjmoutinho/Lactobacillus), a genome-scale metabolic model of Lacticaseibacillus pantheris DSM 15945 = JCM 12539 = NBRC 106106: 6 reactions and 1 gene.
The model file names no subsystems; reactions are grouped by the subsystem or pathway that their identifiers have in BiGG, VMH, KEGG or MetaCyc, so a group may be only a fragment of its pathway.

- 4-Coumaroyl-CoA + Pelargonin <-> CoA + Pelargonidin 3-O-beta-D-glucoside 5-O-(6-coumaroyl-beta-D-glucoside) in the cytosol. hydroxycinnamoyl-CoA:anthocyanidin 3,5-diglucoside 5-O-glucoside-6'''-O-hydroxycinnamoyltransferase (EC 2.3.1.153), encoded by 1423783_._4_._peg_._1502.
- Caffeoyl-CoA + Cyanin <-> CoA + Cyanidin 3-glucoside 5-caffeoylglucoside in the cytosol. hydroxycinnamoyl-CoA:anthocyanidin 3,5-diglucoside 5-O-glucoside-6'''-O-hydroxycinnamoyltransferase (EC 2.3.1.153), encoded by 1423783_._4_._peg_._1502.
- Caffeoyl-CoA + Delphin <-> CoA + Delphinidin 3-glucoside 5-caffoyl-glucoside in the cytosol. hydroxycinnamoyl-CoA:anthocyanidin 3,5-diglucoside 5-O-glucoside-6'''-O-hydroxycinnamoyltransferase (EC 2.3.1.153), encoded by 1423783_._4_._peg_._1502.
- 4-Coumaroyl-CoA + Delphin <-> CoA + Delphinidin 3-O-beta-D-glucoside 5-O-(6-coumaroyl-beta-D-glucoside) in the cytosol. hydroxycinnamoyl-CoA:anthocyanidin 3,5-diglucoside 5-O-glucoside-6'''-O-hydroxycinnamoyltransferase (EC 2.3.1.153), encoded by 1423783_._4_._peg_._1502.
- Caffeoyl-CoA + Pelargonin <-> CoA + Pelargonidin 3-glucoside 5-caffeoylglucoside in the cytosol. hydroxycinnamoyl-CoA:anthocyanidin 3,5-diglucoside 5-O-glucoside-6'''-O-hydroxycinnamoyltransferase (EC 2.3.1.153), encoded by 1423783_._4_._peg_._1502.
- 4-Coumaroyl-CoA + Cyanin <-> CoA + Cyanidin 3-O-beta-D-glucoside 5-O-(6-coumaroyl-beta-D-glucoside) in the cytosol. hydroxycinnamoyl-CoA:anthocyanidin 3,5-diglucoside 5-O-glucoside-6'''-O-hydroxycinnamoyltransferase (EC 2.3.1.153), encoded by 1423783_._4_._peg_._1502.

Subsystem: Anthocyanin biosynthesis